Terpenoid backbone biosynthesis in Streptococcus pneumoniae GA19077
Subsystem of AGORA2 Streptococcus pneumoniae GA19077, a genome-scale metabolic model of Streptococcus pneumoniae GA19077, version 2.01. It holds 10 reactions and 1 gene.

reaction | equation | compartment | EC | gene rule | PMID
DXPS: 1-deoxy-D-xylulose 5-phosphate synthase | Glyceraldehyde 3-phosphate + H+ + Pyruvate => CO2 + 1-deoxy-D-xylulose 5-phosphate | cytosol | 4.1.3.37 | - | -
DXPRIi: 1-deoxy-D-xylulose reductoisomerase | 1-deoxy-D-xylulose 5-phosphate + H+ + NADPH => 2-C-methyl-D-erythritol 4-phosphate + NADP+ | cytosol | 1.1.1.267 | - | -
MEPCT: 2-C-methyl-D-erythritol 4-phosphate cytidylyltransferase | 2-C-methyl-D-erythritol 4-phosphate + CTP + H+ => 4-(cytidine 5-diphospho)-2-C-methyl-D-erythritol + Diphosphate | cytosol | 2.7.7.60 | SPAR56_RS09875 | -
CDPMEK: 4-(cytidine 5-diphospho)-2-C-methyl-D-erythritol kinase | 4-(cytidine 5-diphospho)-2-C-methyl-D-erythritol + ATP => 2-phospho-4-(cytidine 5-diphospho)-2-C-methyl-D-erythritol + ADP + H+ | cytosol | 2.7.1.148 | - | -
MECDPS: 2-C-methyl-D-erythritol 2,4-cyclodiphosphate synthase | 2-phospho-4-(cytidine 5-diphospho)-2-C-methyl-D-erythritol => 2-C-methyl-D-erythritol 2,4-cyclodiphosphate + CMP | cytosol | 4.6.1.12 | - | -
MECDPDH2: 2C-methyl-D-erythritol 2,4 cyclodiphosphate dehydratase | 2-C-methyl-D-erythritol 2,4-cyclodiphosphate + NADH => 1-hydroxy-2-methyl-2-(E)-butenyl 4-diphosphate + H2O + NAD+ | cytosol | 1.17.7.1 | - | -
DMPPS: 1-hydroxy-2-methyl-2-(E)-butenyl 4-diphosphate reductase (dmpp) | 1-hydroxy-2-methyl-2-(E)-butenyl 4-diphosphate + H+ + NADH => Dimethylallyl diphosphate + H2O + NAD+ | cytosol | 1.17.1.2 | - | -
IPFPHS: Hexaprenyl-pyrophosphate-synthase | Farnesyl diphosphate + 3 Isopentenyl diphosphate => all-trans-Hexaprenyl diphosphate + 3 Diphosphate | cytosol | 2.5.1.83 | - | -
HEXTT: trans-hexaprenyltranstransferase | all-trans-Hexaprenyl diphosphate + Isopentenyl diphosphate => all-trans-Heptaprenyl diphosphate + Diphosphate | cytosol | 2.5.1.30 | - | -
HETT: all-trans-Heptaprenyltransferase | all-trans-Heptaprenyl diphosphate + Isopentenyl diphosphate => all-trans-Octaprenyl diphosphate + Diphosphate | cytosol | 2.5.1.90 | - | -